Biosynthesis of various plant secondary metabolites - Listeria monocytogenes serotype 4b LL195
KEGG pathway lmog00999
Organism: Listeria monocytogenes serotype 4b LL195 (Prokaryotes > Bacteria > Bacilli > Listeria)
Projected from a reference pathway through KEGG orthologs, so not all of it need apply to this organism.
Class: Metabolism > Biosynthesis of other secondary metabolites

Reactions:
- L-Methionine => S-Adenosyl-L-methionine. Orthophosphate + Diphosphate + S-Adenosyl-L-methionine <=> ATP + L-Methionine + H2O (R00177, EC 2.5.1.6). Catalysed by S-adenosylmethionine synthetase: metK (BN389_16920).
- cis-beta-D-Glucosyl-2-hydroxycinnamate => cis-2-Hydroxycinnamate. cis-beta-D-Glucosyl-2-hydroxycinnamate + H2O <=> cis-2-Hydroxycinnamate + D-Glucose (R04998, EC 3.2.1.21). Catalysed by beta-glucosidase: bglX (BN389_17560), bglX_2 (BN389_27610); beta-glucosidase: gmuD (BN389_03920).
- 3-Dehydroshikimate => 3,5-Dehydroshikimate. 3-Dehydroshikimate + NADP+ <=> 3,5-Dehydroshikimate + NADPH + H+ (R12885, EC 1.1.1.25). Catalysed by shikimate dehydrogenase: aroE_2 (BN389_15150).
